AGORA2 Clostridium perfringens C str JGS1495: Pentose phosphate pathway
Organism: Clostridium perfringens C str JGS1495
17 reactions and 32 genes.

1. Deoxyribokinase (DRBK), EC 2.7.1.15
   ATP + 2-deoxy-D-ribose => 2-deoxy-D-ribose 5-phosphate(2-) + ADP + H+  (cytosol)
   Genes: CPC_RS03895 or WP_003449623.1
   Rhea 30874; KEGG R02750; MetaNetX MNXR97781

2. 2-Deoxy-D-ribose-5-phosphate acetaldehyde-lyase (DRPAr), EC 4.1.2.4
   2-deoxy-D-ribose 5-phosphate(2-) <=> Acetaldehyde + Glyceraldehyde 3-phosphate  (cytosol)
   Genes: CPC_RS07655
   MetaNetX MNXR50871

3. 2-dehydro-3-deoxy-D-gluconate-6-phosphate (EDA_R), EC 4.1.2.14
   2-Dehydro-3-deoxy-D-gluconate 6-phosphate <=> Glyceraldehyde 3-phosphate + Pyruvate  (cytosol)
   Genes: CPC_RS11630 and CPC_RS11630
   MetaNetX MNXR55318

4. Transaldolase (TALA), EC 2.2.1.2
   Glyceraldehyde 3-phosphate + Sedoheptulose 7-phosphate <=> D-Erythrose 4-phosphate + D-Fructose 6-phosphate  (cytosol)
   Genes: WP_003453088.1 or CPC_RS12685
   KEGG R01827; MetaNetX MNXR104715

5. Sedoheptulose 1,7-bisphosphate D-glyceraldehyde-3-phosphate-lyase (FBA3), EC 4.1.2.13
   Sedoheptulose 1,7-bisphosphate <=> Dihydroxyacetone phosphate + D-Erythrose 4-phosphate  (cytosol)
   Genes: CPC_RS01925
   MetaNetX MNXR2186

6. Transketolase (TKT2), EC 2.2.1.1
   D-Erythrose 4-phosphate + D-xylulose 5-phosphate(2-) <=> D-Fructose 6-phosphate + Glyceraldehyde 3-phosphate  (cytosol)
   Genes: (I6G60_RS14975 [WP_003458019.1] or I6G60_RS14980 [WP_003457968.1]) or CPC_RS10415 or CPC_RS10420
   KEGG R01830; MetaNetX MNXR104869

7. D-xylulose-5-phosphate:thiamin diphosphate glycolaldehydetransferase (TDPGAT)
   H+ + Thiamine diphosphate + D-xylulose 5-phosphate(2-) <=> alpha,beta-Dihydroxyethyl-ThDP + Glyceraldehyde 3-phosphate  (cytosol)
   Genes: WP_003451457.1

8. Transketolase (TKT1), EC 2.2.1.1
   alpha-D-Ribose 5-phosphate + D-xylulose 5-phosphate(2-) <=> Glyceraldehyde 3-phosphate + Sedoheptulose 7-phosphate  (cytosol)
   Genes: (I6G60_RS14975 [WP_003458019.1] or I6G60_RS14980 [WP_003457968.1]) or CPC_RS10415 or CPC_RS10420
   MetaNetX MNXR104868

9. ATPSedoheptulose 7-phosphate 1-phosphotransferase (PFK_3), EC 2.7.1.11
   ATP + Sedoheptulose 7-phosphate => ADP + H+ + Sedoheptulose 1,7-bisphosphate  (cytosol)
   Genes: (CPC_RS10140 or WP_003453548.1 or WP_003454596.1 or CPC_RS13955) or (WP_003450931.1 or CPC_RS07025)
   MetaNetX MNXR4174

10. 2-Deoxy-D-Ribose 1-Phosphate 1, 5-Phosphomutase Ec:5.4.2.7 (r0570)
   2-Deoxy-D-ribose 1-phosphate <=> 2-deoxy-D-ribose 5-phosphate(2-)  (cytosol)
   Genes: CPC_RS04140 or WP_003450068.1
   MetaNetX MNXR4396

11. 6-Phosphogluconolactonase (PGL), EC 3.1.1.31
   6-phospho-D-glucono-1,5-lactone + H2O => 6-Phospho-D-gluconate + H+  (cytosol)
   Genes: WP_003448693.1
   Rhea 12559; KEGG R02035; MetaNetX MNXR102539

12. Phosphopentomutase (PPM), EC 5.4.2.-, 5.4.2.2, 5.4.2.7
   alpha-D-Ribose 1-phosphate <=> alpha-D-Ribose 5-phosphate  (cytosol)
   Genes: WP_003450068.1 or CPC_RS04140
   MetaNetX MNXR103115

13. Phosphoribosylpyrophosphate Synthetase (PRPPS), EC 2.7.6.1
   ATP + alpha-D-Ribose 5-phosphate <=> AMP + H+ + 5-Phospho-alpha-D-ribose 1-diphosphate  (cytosol)
   Genes: WP_003450712.1 or CPC_RS06485 or CPC_RS03475
   MetaNetX MNXR103215

14. Ribose-5-Phosphate Isomerase (RPI), EC 5.3.1.6
   alpha-D-Ribose 5-phosphate <=> D-ribulose 5-phosphate(2-)  (cytosol)
   Genes: CPC_RS11080 or WP_042259694.1
   MetaNetX MNXR104084

15. Ribulose 5-Phosphate 3-Epimerase (RPE), EC 5.1.3.1
   D-ribulose 5-phosphate(2-) <=> D-xylulose 5-phosphate(2-)  (cytosol)
   Genes: (CPC_RS02920 or WP_004455771.1) or (CPC_RS01225 or WP_003448714.1)
   KEGG R01529; MetaNetX MNXR104083

16. Ribokinase (RBK), EC 2.7.1.15
   ATP + D-ribose => ADP + H+ + alpha-D-Ribose 5-phosphate  (cytosol)
   Genes: CPC_RS03895 or WP_003449623.1
   MetaNetX MNXR103431

17. D-Ribulokinase (RBK_D), EC 2.7.1.47
   ATP + D-ribulose => ADP + H+ + D-ribulose 5-phosphate(2-)  (cytosol)
   Genes: CPC_RS00150 or WP_003448464.1